One subsystem of Path2Models BMID000000140381, a genome-scale metabolic model of Leptothrix cholodnii (strain ATCC 51168 / LMG 8142 / SP-6): 29 reactions and 56 genes.
The model assigns no subsystems; reactions are grouped by the KEGG pathway of their KEGG reaction, so a group may be only a fragment of its pathway. Arrows are two-way because the pipeline did not curate directions.

reaction | equation | compartment | EC | gene rule | PMID
L-Glutamate:ammonia ligase (ADP-forming) | H(+) + L-glutamine zwitterion + ADP + phosphate ⇌ NH4(+) + ATP + L-glutamate | intracellular | 6.3.1.2 | Lcho_0166 or Lcho_1739 or Lcho_3581 or Lcho_2689 or MetaCyc_GHYL_166_MONOMER or MetaCyc_GHYL_3629_MONOMER | -
L-Glutamate:NADP+ oxidoreductase (transaminating) | H(+) + 2-oxoglutarate + L-glutamine zwitterion + NADPH ⇌ NADP(+) + 2 L-glutamate | intracellular | 1.4.1.13 | Lcho_3395 or Lcho_3396 or Lcho_1626 or Lcho_2684 or Lcho_1389 or MetaCyc_GHYL_168_MONOMER or MetaCyc_GHYL_3442_MONOMER | -
L-glutamate:NAD+ oxidoreductase (transaminating) | H(+) + NADH(2-) + 2-oxoglutarate + L-glutamine zwitterion ⇌ NAD(+) + 2 L-glutamate | intracellular | 1.4.1.14 | Lcho_3395 or Lcho_3396 or Lcho_1626 or Lcho_2684 or Lcho_1389 or MetaCyc_GHYL_168_MONOMER or MetaCyc_GHYL_3442_MONOMER or MetaCyc_GHYL_2186_MONOMER | -
L-glutamate:NAD+ oxidoreductase (deaminating) | H2O + NAD(+) + L-glutamate ⇌ H(+) + NADH(2-) + NH4(+) + 2-oxoglutarate | intracellular | 1.4.1.2, 1.4.1.3, 1.4.1.4 | Lcho_2684 or Lcho_1626 or Lcho_3395 or Lcho_3396 or MetaCyc_GHYL_2728_MONOMER | -
L-Glutamate:NADP+ oxidoreductase (deaminating) | H2O + NADP(+) + L-glutamate ⇌ H(+) + NH4(+) + 2-oxoglutarate + NADPH | intracellular | 1.4.1.13, 1.4.1.2, 1.4.1.3, 1.4.1.4 | Lcho_1626 or Lcho_2684 or Lcho_3395 or Lcho_3396 or MetaCyc_GHYL_168_MONOMER or MetaCyc_GHYL_3442_MONOMER | -
L-glutamate:ferredoxin oxidoreductase (transaminating) | 2 H(+) + 2 reduced ferredoxin + 2-oxoglutarate + L-glutamine zwitterion ⇌ 2 oxidized ferredoxin + 2 L-glutamate | intracellular | 1.4.7.1 | MetaCyc_GHYL_168_MONOMER or MetaCyc_GHYL_169_MONOMER or MetaCyc_GHYL_321_MONOMER or MetaCyc_GHYL_3442_MONOMER or MetaCyc_GHYL_3443_MONOMER | -
reduced ferredoxin:dinitrogen oxidoreductase (ATP-hydrolysing) | 8 H(+) + 8 reduced ferredoxin + 16 H2O + 16 ATP + dinitrogen ⇌ 2 NH4(+) + 8 oxidized ferredoxin + 16 ADP + 16 phosphate + H2 | intracellular | 1.18.6.1 | Lcho_1367 or Lcho_1430 or Lcho_1431 or Lcho_1432 or MetaCyc_GHYL_1363_MONOMER or MetaCyc_GHYL_1368_MONOMER or MetaCyc_GHYL_1448_MONOMER or MetaCyc_GHYL_1449_MONOMER or MetaCyc_GHYL_1450_MONOMER | -
nitrite:ferredoxin oxidoreductase | nitrite + 2 oxidized ferredoxin + H2O ⇌ 2 reduced ferredoxin + nitrate | intracellular | 1.7.7.2 | Lcho_1340 or Lcho_1343 or Lcho_2680 or MetaCyc_GHYL_1358_MONOMER or MetaCyc_GHYL_1361_MONOMER | -
Ammonia:ferredoxin oxidoreductase | 7 H(+) + nitrite + 6 reduced ferredoxin ⇌ NH4(+) + 6 oxidized ferredoxin + 2 H2O | intracellular | 1.7.7.1 | Lcho_0177 or Lcho_0178 or Lcho_2678 or Lcho_2679 | -
ammonia:NAD+ oxidoreductase | 2 H(+) + NADH(2-) + hydroxylamine ⇌ NH4(+) + H2O + NAD(+) | intracellular | 1.7.1.10, 1.7.99.1 | Lcho_1442 | -
NIRBD-RXN.c | 5 H(+) + 3 NADH(2-) + nitrite ⇌ NH4(+) + 2 H2O + 3 NAD(+) | intracellular | 1.6.6.-, 1.7.1.4 | Lcho_0177 or Lcho_0178 or Lcho_2678 or Lcho_2679 | -
nitrite:NAD+ oxidoreductase | H(+) + NADH(2-) + nitrate ⇌ nitrite + H2O + NAD(+) | intracellular | 1.17.3.2, 1.7.1.1, 1.7.1.2 | Lcho_1340 or Lcho_1343 or Lcho_2680 | -
nitrous-oxide:NAD+ oxidoreductase | H2O + dinitrogen oxide + NAD(+) ⇌ H(+) + NADH(2-) + 2 nitric oxide | intracellular | 1.7.1.14, 1.7.2.5, 1.7.99.7 | Lcho_1468 or Lcho_1469 | -
nitric-oxide:ferricytochrome-c oxidoreductase | H2O + nitric oxide + ferricytochrome c ⇌ H(+) + nitrite + ferrocytochrome c | intracellular | 1.7.2.1 | Lcho_1442 | -
nitrogen:ferricytochrome-c oxidoreductase (N2O-forming) | H2O + 2 ferricytochrome c + dinitrogen ⇌ 2 H(+) + 2 ferrocytochrome c + dinitrogen oxide | intracellular | 1.7.2.4 | Lcho_1483 | -
nitrous-oxide:ferricytochrome-c oxidoreductase | H2O + 2 ferricytochrome c + dinitrogen oxide ⇌ 2 H(+) + 2 nitric oxide + 2 ferrocytochrome c | intracellular | 1.7.2.5 | Lcho_1468 or Lcho_1469 | -
ammonia:ferricytochrome-c oxidoreductase | 6 H(+) + nitrite + 6 ferrocytochrome c ⇌ NH4(+) + 2 H2O + 6 ferricytochrome c | intracellular | 1.7.2.2 | Lcho_0177 or Lcho_0178 or Lcho_2678 or Lcho_2679 | -
Nitrite reductase (NAD(P)H) | 5 H(+) + nitrite + 3 NADPH ⇌ NH4(+) + 2 H2O + 3 NADP(+) | intracellular | 1.7.1.4 | Lcho_0177 or Lcho_0178 or Lcho_2678 or Lcho_2679 or MetaCyc_GHYL_177_MONOMER or MetaCyc_GHYL_178_MONOMER or MetaCyc_GHYL_2722_MONOMER or MetaCyc_GHYL_2723_MONOMER | -
nitrite:NADP+ oxidoreductase | H(+) + nitrate + NADPH ⇌ nitrite + H2O + NADP(+) | intracellular | 1.7.1.1, 1.7.1.2, 1.7.1.3 | Lcho_1340 or Lcho_1343 or Lcho_2680 or MetaCyc_GHYL_1358_MONOMER or MetaCyc_GHYL_1361_MONOMER | -
nitrous-oxide:NADP+ oxidoreductase | H2O + NADP(+) + dinitrogen oxide ⇌ H(+) + 2 nitric oxide + NADPH | intracellular | 1.7.1.14, 1.7.2.5 | Lcho_1468 or Lcho_1469 or MetaCyc_GHYL_1487_MONOMER | -
nitric-oxide:oxidized azurin oxidoreductase | H2O + nitric oxide + an oxidized azurin ⇌ H(+) + nitrite + a reduced azurin | intracellular | 1.7.2.1 | Lcho_1442 | -
nitrite:acceptor oxidoreductase | nitrite + H2O + an oxidized electron acceptor ⇌ nitrate + AH2 | intracellular | 1.7.99.4 | Lcho_1340 or Lcho_1343 or Lcho_2680 or MetaCyc_GHYL_1358_MONOMER or MetaCyc_GHYL_1361_MONOMER | -
ethylnitronate:oxygen 2-oxidoreductase (nitrite-forming) | H(+) + nitrite + H2O + flavin mononucleotide + acetaldehyde ⇌ FMNH2 + nitroethane + dioxygen | intracellular | 1.13.12.16 | Lcho_2537 or Lcho_3007 | -
R09808 | dinitrogen oxide + dinitrogen ⇌ hydrogen azide + nitric oxide | intracellular | 1.7.1.14 | Lcho_1468 or Lcho_1469 | -
R09809 | H2O + dinitrogen oxide ⇌ NH4(+) + nitric oxide | intracellular | 1.7.1.14 | Lcho_1468 or Lcho_1469 | -
Nitrile aminohydrolase | 2 H2O + a nitrile ⇌ NH4(+) + fatty acid anion | intracellular | 3.5.5.1, 3.5.5.2, 3.5.5.5, 3.5.5.7 | Lcho_3521 or MetaCyc_GHYL_3569_MONOMER | -
Reduced flavodoxin:dinitrogen oxidoreductase (ATP-hydrolysing) | H2O + ATP + 6 a reduced flavodoxin + dinitrogen ⇌ 2 NH4(+) + 6 an oxidized flavodoxin + ADP + phosphate | intracellular | 1.19.6.1 | Lcho_1430 or Lcho_1431 or Lcho_1432 or Lcho_1367 | -
Carbon-dioxide:ammonia ligase (ADP-forming,carbamate-phosphorylating) | 3 H(+) + carbamoyl phosphate(2-) + 2 ADP + phosphate ⇌ CO(2) + NH4(+) + H2O + 2 ATP | intracellular | 6.3.4.16 | MetaCyc_GHYL_2868_MONOMER or MetaCyc_GHYL_2869_MONOMER | -
carbonate hydro-lyase (carbon-dioxide-forming) | H(+) + bicarbonate ⇌ CO(2) + H2O | intracellular | 1.6.5.4, 4.2.1.1 | Lcho_0512 or Lcho_4203 or MetaCyc_GHYL_517_MONOMER or MetaCyc_GHYL_3221_MONOMER or MetaCyc_GHYL_4258_MONOMER | -

Genes: Lcho_3395, Lcho_3396, Lcho_1626, Lcho_2684, Lcho_1389, MetaCyc_GHYL_168_MONOMER, MetaCyc_GHYL_3442_MONOMER, MetaCyc_GHYL_2186_MONOMER, MetaCyc_GHYL_2728_MONOMER, Lcho_0166, Lcho_1739, Lcho_3581, Lcho_2689, MetaCyc_GHYL_166_MONOMER, MetaCyc_GHYL_3629_MONOMER, Lcho_1340, Lcho_1343, Lcho_2680, MetaCyc_GHYL_1358_MONOMER, MetaCyc_GHYL_1361_MONOMER, Lcho_2537, Lcho_3007, Lcho_1442, Lcho_0177, Lcho_0178, Lcho_2678, Lcho_2679, MetaCyc_GHYL_177_MONOMER, MetaCyc_GHYL_178_MONOMER, MetaCyc_GHYL_2722_MONOMER, MetaCyc_GHYL_2723_MONOMER, Lcho_1367, Lcho_1430, Lcho_1431, Lcho_1432, MetaCyc_GHYL_1363_MONOMER, MetaCyc_GHYL_1368_MONOMER, MetaCyc_GHYL_1448_MONOMER, MetaCyc_GHYL_1449_MONOMER, MetaCyc_GHYL_1450_MONOMER, Lcho_1483, Lcho_3521, MetaCyc_GHYL_3569_MONOMER, Lcho_0512, Lcho_4203, MetaCyc_GHYL_517_MONOMER, MetaCyc_GHYL_3221_MONOMER, MetaCyc_GHYL_4258_MONOMER, Lcho_1468, Lcho_1469, MetaCyc_GHYL_1487_MONOMER, MetaCyc_GHYL_169_MONOMER, MetaCyc_GHYL_321_MONOMER, MetaCyc_GHYL_3443_MONOMER, MetaCyc_GHYL_2868_MONOMER, MetaCyc_GHYL_2869_MONOMER

Subsystem: Nitrogen metabolism